Organism: Bos taurus
Category: Metabolite Pathway / Metabolic
Propagated by homology from SMP0015484

Summary
Phosphatidylethanolamines (PE) are a class of phospholipids that incorporate a phosphoric acid headgroup into a diacylglycerol backbone. They are the second most abundant phospholipid in eukaryotic cell membranes, and contrary to phosphatidylcholine, it is concentrated with phosphatidylserine in the cell membrane's inner leaflet. In the visualization, all enzymes that are dark green in colour are membrane-localized. The first pathway synthesizes phosphatidylethanolamine from ethanolamine via the Kennedy pathway. First, the cytosol-localized enzyme choline/ethanolamine kinase catalyzes the conversion of choline into phosphocholine. Second, choline-phosphate cytidylyltransferase, localized to the endoplasmic reticulum membrane, catalyzes the conversion of phosphocholine to CDP-choline. Last, choline/ethanolaminephosphotransferase catalyzes phosphatidylcholine biosynthesis from CDP-choline. It requires either magnesium or manganese ions as cofactors. Phosphatidylethanolamine is also synthesized from phosphatidylserine at the mitochondrial inner membrane by phosphatidylserine decarboxylase. Phosphatidylserine, itself, is synthesized using a base-exchange reaction with phosphatidylcholine. This reaction is catalyzed by phosphatidylserine synthase which is located in the endoplasmic reticulum membrane.

Proteins
Phosphatidylserine decarboxylase proenzyme, mitochondrial (PISD, Q58DH2); Ethanolamine-phosphate cytidylyltransferase (PCYT2, Q5EA75); Choline kinase alpha (CHKA, F1MI39); Phosphatidylserine synthase 1 (PTDSS1, Q2KHY9); Ethanolaminephosphotransferase 1 (SELENOI, Q17QM4)

Metabolites
Adenosine diphosphate; Adenosine triphosphate; CDP-Ethanolamine; Carbon dioxide; Choline; Cytidine monophosphate; Cytidine triphosphate; DG(20:2(11Z,14Z)/22:4(7Z,10Z,13Z,16Z)/0:0); Ethanolamine; Hydrogen Ion; L-Serine; O-Phosphoethanolamine; PC(20:2(11Z,14Z)/22:4(7Z,10Z,13Z,16Z)); PE(20:2(11Z,14Z)/22:4(7Z,10Z,13Z,16Z)); PS(20:2(11Z,14Z)/22:4(7Z,10Z,13Z,16Z)); Pyrophosphate

Steps
1. PC(20:2(11Z,14Z)/22:4(7Z,10Z,13Z,16Z)) + L-Serine => PS(20:2(11Z,14Z)/22:4(7Z,10Z,13Z,16Z)) + Choline; catalyst: Phosphatidylserine synthase 1 (PTDSS1); EC 2.7.8.-
2. Transport: PS(20:2(11Z,14Z)/22:4(7Z,10Z,13Z,16Z)) [Endoplasmic Reticulum Membrane] => PS(20:2(11Z,14Z)/22:4(7Z,10Z,13Z,16Z)) [Mitochondrial Inner Membrane]
3. PS(20:2(11Z,14Z)/22:4(7Z,10Z,13Z,16Z)) => PE(20:2(11Z,14Z)/22:4(7Z,10Z,13Z,16Z)) + Carbon dioxide; catalyst: Phosphatidylserine decarboxylase proenzyme, mitochondrial (PISD)
4. Transport: PE(20:2(11Z,14Z)/22:4(7Z,10Z,13Z,16Z)) [Endoplasmic Reticulum Membrane] => PE(20:2(11Z,14Z)/22:4(7Z,10Z,13Z,16Z)) [Mitochondrial Inner Membrane]
5. Ethanolamine + Adenosine triphosphate => Adenosine diphosphate + Hydrogen Ion + O-Phosphoethanolamine; catalyst: Choline kinase alpha (CHKA); EC 2.7.1.82
6. Cytidine triphosphate + O-Phosphoethanolamine => CDP-Ethanolamine + Pyrophosphate; catalyst: Ethanolamine-phosphate cytidylyltransferase (PCYT2); EC 2.7.7.14
7. CDP-Ethanolamine + DG(20:2(11Z,14Z)/22:4(7Z,10Z,13Z,16Z)/0:0) => Cytidine monophosphate + PE(20:2(11Z,14Z)/22:4(7Z,10Z,13Z,16Z)); catalyst: Ethanolaminephosphotransferase 1 (SELENOI)

Linked pathways
Phosphatidylcholine Biosynthesis via PC(20:2(11Z,14Z)/22:4(7Z,10Z,13Z,16Z))

References
PMID 19393038, PMID 16305752, PMID 6859873

Pathway: Phosphatidylethanolamine Biosynthesis PE(20:2(11Z,14Z)/22:4(7Z,10Z,13Z,16Z)) (SMP0082563, PW083581)